Alanine and Aspartate Metabolism in an organism or community that the file does not name
Subsystem of GCF_009874095.1 (pascalaldo/bigg_models_data), a genome-scale metabolic model of an organism or community that the file does not name. It holds 9 reactions and 16 genes.
The model file names no subsystems; reactions are grouped by the subsystem or pathway that their identifiers have in BiGG, VMH, KEGG or MetaCyc, so a group may be only a fragment of its pathway.

- L-Alanine ⇌ D-Alanine in the cytosol. Alanine racemase (EC 5.1.1.1), encoded by CLOINNGCF_009874095_05275 or CLOINNGCF_009874095_06655 or CLOINNGCF_009874095_13220 or CLOINNGCF_009874095_17820. Rhea 20249, 20250; KEGG R00401; MetaNetX MNXR95693.
- 2-Oxoglutarate + L-Alanine ⇌ L-Glutamate + Pyruvate in the cytosol. L-alanine transaminase (EC 2.6.1.2), encoded by CLOINNGCF_009874095_04090 or CLOINNGCF_009874095_18965. Rhea 19453, 19454; KEGG R00258; MetaNetX MNXR95698.
- 2-Oxoglutarate + L-Aspartate ⇌ L-Glutamate + Oxaloacetate in the cytosol. Aspartate transaminase (EC 2.6.1.1), encoded by CLOINNGCF_009874095_15390 or CLOINNGCF_009874095_15865. Rhea 21824, 21825; KEGG R00355; MetaNetX MNXR96079.
- L-Alanine + Oxaloacetate ⇌ L-Aspartate + Pyruvate in the cytosol. E L-alanine-alpha-keto acid aminotransferase (EC 2.6.1.12), encoded by CLOINNGCF_009874095_19610. KEGG R00400; MetaNetX MNXR96100.
- L-Aspartate + ATP + L-Glutamine + H2O → AMP + L-Asparagine + L-Glutamate + H+ + Diphosphate in the cytosol. Asparagine synthase (glutamine-hydrolysing) (EC 6.3.5.4), encoded by CLOINNGCF_009874095_08955 or CLOINNGCF_009874095_09690 or CLOINNGCF_009874095_12220. Rhea 12228, 12229; KEGG R00578; MetaNetX MNXR96059.
- L-Asparagine + H2O → L-Aspartate + Ammonium in the cytosol. L-asparaginase (EC 3.5.1.1, 3.5.1.38, 3.5.5.4), encoded by CLOINNGCF_009874095_08955 or CLOINNGCF_009874095_19330. Rhea 21016, 21017; KEGG R00485; MetaNetX MNXR96056.
- L-Aspartate + ATP + Ammonium → AMP + L-Asparagine + H+ + Diphosphate in the cytosol. Asparagine synthetase (EC 6.3.1.1, 6.3.5.4), encoded by CLOINNGCF_009874095_06450. Rhea 11372, 11373; KEGG R00483; MetaNetX MNXR96060.
- D-Aspartate ⇌ L-Aspartate in the cytosol. Aspartate racemase (EC 5.1.1.13), encoded by CLOINNGCF_009874095_18160. Rhea 14973, 14974; KEGG R00491; MetaNetX MNXR96097.
- L-Aspartate → Fumarate + Ammonium in the cytosol. L-aspartase (EC 4.3.1.1), encoded by CLOINNGCF_009874095_09750. Rhea 16601, 16602; KEGG R00490; MetaNetX MNXR96099.

Genes: CLOINNGCF_009874095_05275, CLOINNGCF_009874095_06655, CLOINNGCF_009874095_13220, CLOINNGCF_009874095_17820, CLOINNGCF_009874095_04090, CLOINNGCF_009874095_18965, CLOINNGCF_009874095_08955, CLOINNGCF_009874095_19330, CLOINNGCF_009874095_09690, CLOINNGCF_009874095_12220, CLOINNGCF_009874095_06450, CLOINNGCF_009874095_18160, CLOINNGCF_009874095_09750, CLOINNGCF_009874095_15390, CLOINNGCF_009874095_15865, CLOINNGCF_009874095_19610